One carbon pool by folate in Desulfocapsa sulfexigens (strain DSM 10523 / SB164P1)
Subsystem of Path2Models BMID000000142358, a genome-scale metabolic model of Desulfocapsa sulfexigens (strain DSM 10523 / SB164P1). It holds 23 reactions and 14 genes.
The model assigns no subsystems; reactions are grouped by the KEGG pathway of their KEGG reaction, so a group may be only a fragment of its pathway. Arrows are two-way because the pipeline did not curate directions.

- H(+) + (6R)-5,10-methylenetetrahydrofolate + dUMP + NADPH <=> dTMP + NADP(+) + (6S)-5,6,7,8-tetrahydrofolate in the intracellular. 5,10-methylenetetrahydrofolate,NADPH:dUMP C-methyltransferase (EC 2.1.1.148), encoded by UWK_02359.
- H(+) + dihydrofolate(2-) + NADPH <=> NADP(+) + (6S)-5,6,7,8-tetrahydrofolate in the intracellular. 5,6,7,8-tetrahydrofolate:NADP+ oxidoreductase (EC 1.5.1.3), encoded by UWK_01490.
- H(+) + NADPH + folate <=> dihydrofolate(2-) + NADP(+) in the intracellular. dihydrofolate:NADP+ oxidoreductase (EC 1.5.1.3), encoded by UWK_01490.
- H(+) + NADH(2-) + dihydrofolate(2-) <=> (6S)-5,6,7,8-tetrahydrofolate + NAD(+) in the intracellular. 5,6,7,8-tetrahydrofolate:NAD+ oxidoreductase (EC 1.5.1.3), encoded by UWK_01490.
- H(+) + NADH(2-) + folate <=> dihydrofolate(2-) + NAD(+) in the intracellular. dihydrofolate:NAD+ oxidoreductase (EC 1.5.1.3), encoded by UWK_01490.
- H(+) + NADH(2-) + (6R)-5,10-methylenetetrahydrofolate <=> 5-methyltetrahydrofolate(2-) + NAD(+) in the intracellular. 5-methyltetrahydrofolate:NAD+ oxidoreductase (EC 1.5.1.20), encoded by UWK_02376 or UWK_02926.
- L-methionine zwitterion + (6S)-5,6,7,8-tetrahydrofolate <=> homocysteine zwitterion + 5-methyltetrahydrofolate(2-) in the intracellular. 5-Methyltetrahydrofolate:L-homocysteine S-methyltransferase (EC 2.1.1.13, 2.1.1.14), encoded by UWK_02779 or UWK_02780.
- H(+) + (6R)-5,10-methylenetetrahydrofolate + NADPH <=> 5-methyltetrahydrofolate(2-) + NADP(+) in the intracellular. 5-methyltetrahydrofolate:NADP+ oxidoreductase (EC 1.5.1.20, 1.7.99.5), encoded by UWK_02376 or UWK_02926.
- 2 H(+) + 2 reduced ferredoxin + (6R)-5,10-methylenetetrahydrofolate <=> 2 oxidized ferredoxin + 5-methyltetrahydrofolate(2-) in the intracellular. 5-methyltetrahydrofolate:ferredoxin oxidoreductase (EC 1.5.7.1), encoded by UWK_02376 or UWK_02926.
- (6R)-5,10-methylenetetrahydrofolate + NADP(+) <=> (6R)-5,10-methenyltetrahydrofolate + NADPH in the intracellular. 5,10-methylenetetrahydrofolate:NADP+ oxidoreductase (EC 1.5.1.5), encoded by UWK_03165.
- H2O + N(1)-(5-phospho-D-ribosyl)glycinamide(1-) + (6R)-5,10-methenyltetrahydrofolate <=> 2 H(+) + N(2)-formyl-N(1)-(5-phospho-D-ribosyl)glycinamide(2-) + (6S)-5,6,7,8-tetrahydrofolate in the intracellular. R04326 (EC 2.1.2.2), encoded by UWK_02923.
- H(+) + N(2)-formyl-N(1)-(5-phospho-D-ribosyl)glycinamide(2-) + (6S)-5,6,7,8-tetrahydrofolate <=> 10-formyltetrahydrofolate(2-) + N(1)-(5-phospho-D-ribosyl)glycinamide(1-) in the intracellular. 10-Formyltetrahydrofolate:5'-phosphoribosylglycinamide formyltransferase (EC 2.1.2.2), encoded by UWK_02923 or UWK_01891 or UWK_02360 or UWK_02924.
- 10-formyltetrahydrofolate(2-) + 5-amino-1-(5-phospho-D-ribosyl)imidazole-4-carboxamide(2-) <=> 5-formamido-1-(5-phospho-D-ribosyl)imidazole-4-carboxamide(2-) + (6S)-5,6,7,8-tetrahydrofolate in the intracellular. 10-Formyltetrahydrofolate:5'-phosphoribosyl-5-amino-4-imidazolecarboxamide formyltransferase (EC 2.1.2.3), encoded by UWK_01891 or UWK_02924 or UWK_02360 or UWK_02923.
- (6R)-5,10-methylenetetrahydrofolate + H2O + glycine <=> L-serine + (6S)-5,6,7,8-tetrahydrofolate in the intracellular. 5,10-Methylenetetrahydrofolate:glycine hydroxymethyltransferase (EC 2.1.2.1), encoded by UWK_02573.
- (6S)-5,6,7,8-tetrahydrofolate + N-formylmethionyl-tRNA(fMet) <=> 10-formyltetrahydrofolate(2-) + Met-tRNA(Met) in the intracellular. 10-Formyltetrahydrofolate:L-methionyl-tRNA N-formyltransferase (EC 2.1.2.9), encoded by UWK_00824.
- H2O + (6R)-5,10-methenyltetrahydrofolate <=> H(+) + 10-formyltetrahydrofolate(2-) in the intracellular. 5,10-Methenyltetrahydrofolate 5-hydrolase (decyclizing) (EC 3.5.4.9, 6.3.4.3), encoded by UWK_03165.
- ATP + formate + (6S)-5,6,7,8-tetrahydrofolate <=> 10-formyltetrahydrofolate(2-) + ADP + phosphate in the intracellular. Formate:tetrahydrofolate ligase (ADP-forming) (EC 3.5.4.9, 6.3.4.3), encoded by UWK_02360 or UWK_01891 or UWK_02923 or UWK_02924.
- 2 H(+) + 2 NADH(2-) + folate <=> (6S)-5,6,7,8-tetrahydrofolate + 2 NAD(+) in the intracellular. 5,6,7,8-tetrahydrofolate:NAD+ oxidoreductase (EC 1.5.1.3), encoded by UWK_01490.
- (6R)-5,10-methylenetetrahydrofolate + NAD(+) <=> NADH(2-) + (6R)-5,10-methenyltetrahydrofolate in the intracellular. 5,10-methylenetetrahydrofolate:NAD+ oxidoreductase (EC 1.5.1.15, 1.5.1.5), encoded by UWK_03165.
- H(+) + ATP + 5-Formyltetrahydrofolate <=> H(+) + (6R)-5,10-methenyltetrahydrofolate + ADP + phosphate in the intracellular. 5-Formyltetrahydrofolate cyclo-ligase (ADP-forming) (EC 6.3.3.2), encoded by UWK_01081.
- 2 H(+) + 2 NADPH + folate <=> 2 NADP(+) + (6S)-5,6,7,8-tetrahydrofolate in the intracellular. 5,6,7,8-tetrahydrofolate:NADP+ oxidoreductase (EC 1.5.1.3), encoded by UWK_01490.
- D-alanine zwitterion + (6R)-5,10-methylenetetrahydrofolate + H2O <=> 2-methylserine zwitterion + (6S)-5,6,7,8-tetrahydrofolate in the intracellular. 5,10-Methylenetetrahydrofolate:D-alanine 2-hydroxymethyltransferase (EC 2.1.2.7), encoded by UWK_02573.
- NH4(+) + dihydrolipoylprotein + (6R)-5,10-methylenetetrahydrofolate <=> (6S)-5,6,7,8-tetrahydrofolate + S(8)-aminomethyldihydrolipoylprotein in the intracellular. S-aminomethyldihydrolipoylprotein:(6S)-tetrahydrofolate aminomethyltransferase (ammonia-forming) (EC 2.1.2.10), encoded by UWK_02573.